Exchange and demand reactions in Pantoea dispersa
Subsystem of Pantoea.dispersa_24_model (LanCong07/maize), a genome-scale metabolic model of Pantoea dispersa. It holds 1 reaction.

Boundary reactions, cytosol, leaves the system: 4-Hydroxy-benzyl alcohol.